A KEGG organism pathway
Organism: Bacillus cereus 03BB102 (Prokaryotes > Bacteria > Bacilli > Bacillus)
Derived from the reference map by orthology, which does not show that the pathway is active here.

Reactions
* L-Tyrosine <=> 3-(4-Hydroxyphenyl)pyruvate. L-Tyrosine + 2-Oxoglutarate <=> 3-(4-Hydroxyphenyl)pyruvate + L-Glutamate (R00734, EC 2.6.1.1, 2.6.1.9). Catalysed by aspartate aminotransferase: aspB (BCA_1604); histidinol-phosphate aminotransferase: hisC2 (BCA_3027), hisC1 (BCA_1577).
* Prephenate => 3-(4-Hydroxyphenyl)pyruvate. Prephenate + NAD+ <=> 3-(4-Hydroxyphenyl)pyruvate + CO2 + NADH + H+ (R01728, EC 1.3.1.12). Catalysed by prephenate dehydrogenase: tyrA (BCA_3026).

This pathway is Novobiocin biosynthesis - Bacillus cereus 03BB102.
KEGG pathway bcx00401
Class: Metabolism > Biosynthesis of other secondary metabolites
